AraGEM (desmondlun/MOST): Benzoate degradation via hydroxylation
Organism: Arabidopsis thaliana
5 reactions and 2 genes.

reaction | equation | compartment | EC | gene rule | PMID
R00750_c: threonine aldolase family protein | Acetaldehyde + Pyruvate_c ⇌ 4-Hydroxy-2-oxopentanoate | cytosol | 4.1.3.39 | - | -
R00829_c: acetyl-CoA C-acyltransferase, putative / 3-ketoacyl-CoA thiolase, putative | CoA_c + 3-Oxoadipyl-CoA → Succinyl-CoA + Acetyl-CoA | cytosol | 2.3.1.174 | - | -
R01303_c: omega-3 fatty acid desaturase, chloroplast (FAD7) (FADD) | 4-Hydroxybenzoate + Acceptor + H2O_c → 4-Hydroxybenzaldehyde + Reduced acceptor + Oxygen_c | cytosol | 1.14.99.- | PDS3 [AT4G14210] | -
R03966_c: enoyl-CoA hydratase/isomerase family | 2-Hydroxymuconate → (Z)-5-Oxohex-2-enedioate | cytosol | 5.3.2.- | - | -
R04223_c: 2,3-biphosphoglycerate-independent phosphoglycerate mutase family protein / phosphoglyceromutase family protein | (Z)-5-Oxohex-2-enedioate + H2O_c → 4-Hydroxy-2-oxopentanoate + CO2_c | cytosol | 4.1.1.- | AT4G09520 | -